model_glucose_galactose (bioasp/seed2lp): Transport, Outer Membrane Porin (part 1 of 2)
Organism: Escherichia coli str. K-12 substr. MG1655
270 reactions and 7 genes.
The model file names no subsystems; reactions are grouped by the subsystem or pathway that their identifiers have in BiGG, VMH, KEGG or MetaCyc, so a group may be only a fragment of its pathway.

- (R)-Propane-1,2-diol [extracellular space] <=> (R)-Propane-1,2-diol [periplasm]. (R)-Propane-1,2-diol transport via diffusion (extracellular to periplasm), encoded by phoE or ompF or ompN or ompC. MetaNetX MNXR94683.
- (S)-Propane-1,2-diol [extracellular space] <=> (S)-Propane-1,2-diol [periplasm]. (S)-Propane-1,2-diol transport via diffusion (extracellular to periplasm), encoded by phoE or ompF or ompN or ompC. MetaNetX MNXR94684.
- 2',3'-Cyclic AMP [extracellular space] <=> 2',3'-Cyclic AMP [periplasm]. 23cAMP transport via diffusion (extracellular to periplasm), encoded by phoE or ompF or ompN or ompC. MetaNetX MNXR94718.
- 2',3'-Cyclic CMP [extracellular space] <=> 2',3'-Cyclic CMP [periplasm]. 23cCMP transport via diffusion (extracellular to periplasm), encoded by phoE or ompF or ompN or ompC. MetaNetX MNXR94720.
- 2',3'-Cyclic GMP [extracellular space] <=> 2',3'-Cyclic GMP [periplasm]. 23cGMP transport via diffusion (extracellular to periplasm), encoded by phoE or ompF or ompN or ompC. MetaNetX MNXR94721.
- 2',3'-Cyclic UMP [extracellular space] <=> 2',3'-Cyclic UMP [periplasm]. 23cUMP transport via diffusion (extracellular to periplasm), encoded by phoE or ompF or ompN or ompC. MetaNetX MNXR94726.
- 2,3-diaminopropionate [extracellular space] <=> 2,3-diaminopropionate [periplasm]. 2,3-diaminopropionate transport via diffusion, encoded by phoE or ompF or ompN or ompC. MetaNetX MNXR94728.
- Meso-2,6-Diaminoheptanedioate [extracellular space] <=> Meso-2,6-Diaminoheptanedioate [periplasm]. Meso-2,6-Diaminoheptanedioate transport via diffusion (extracellular to periplasm), encoded by phoE or ompF or ompN or ompC. MetaNetX MNXR94741.
- 3,4-Dihydroxyphenylacetaldehyde [extracellular space] <=> 3,4-Dihydroxyphenylacetaldehyde [periplasm]. Dihydroxyphenylacetaldehyde transport via diffusion (extracellular to periplasm), encoded by phoE or ompF or ompN or ompC. MetaNetX MNXR94848.
- 3 AMP [extracellular space] <=> 3 AMP [periplasm]. 3AMP transport via diffusion (extracellular to periplasm), encoded by phoE or ompF or ompN or ompC. MetaNetX MNXR94857.
- 3 CMP [extracellular space] <=> 3 CMP [periplasm]. 3CMP transport via diffusion (extracellular to periplasm), encoded by phoE or ompF or ompN or ompC. MetaNetX MNXR94861.
- Guanosine 3 phosphate [extracellular space] <=> Guanosine 3 phosphate [periplasm]. 3GMP transport via diffusion (extracellular to periplasm), encoded by ompF or ompN or ompC or phoE. MetaNetX MNXR94868.
- 5-Methylthio-D-ribose [extracellular space] <=> 5-Methylthio-D-ribose [periplasm]. 5-Methylthio-D-ribose transport via proton diffusion (extracellular to periplasm), encoded by ompN or ompF or ompC or phoE. Rhea 34955, 34958; MetaNetX MNXR95091.
- 4-Aminobutanoate [extracellular space] <=> 4-Aminobutanoate [periplasm]. 4-aminobutyrate transport via diffusion (extracellular to periplasm), encoded by phoE or ompF or ompN or ompC. Rhea 35035, 35036; MetaNetX MNXR94993.
- 3-Hydroxypropanoate [extracellular space] <=> 3-Hydroxypropanoate [periplasm]. 3-hydroxypropionate transport via diffusion (extracellular to periplasm), encoded by ompN or ompF or ompC or phoE. Rhea 34951, 34953; MetaNetX MNXR94904.
- Acetoacetate [extracellular space] <=> Acetoacetate [periplasm]. Acetoacetate transport via diffusion (extracellular to periplasm), encoded by phoE or ompF or ompN or ompC. Rhea 29753, 29752; MetaNetX MNXR95208.
- Acetaldehyde [extracellular space] <=> Acetaldehyde [periplasm]. Acetaldehyde transport via diffusion (extracellular to periplasm), encoded by phoE or ompF or ompN or ompC. MetaNetX MNXR95212.
- N-Acetyl-D-galactosamine 1-phosphate [extracellular space] <=> N-Acetyl-D-galactosamine 1-phosphate [periplasm]. N-acetyl-D-galactosamine 1-phosphate transport via diffusion (extracellular to periplasm), encoded by phoE or ompF or ompN or ompC. MetaNetX MNXR95234.
- N-Acetyl-D-galactosamine [extracellular space] <=> N-Acetyl-D-galactosamine [periplasm]. N-acetyl-D-galactosamine transport via diffusion (extracellular to periplasm), encoded by phoE or ompF or ompN or ompC. MetaNetX MNXR95244.
- N-Acetyl-D-glucosamine 1-phosphate [extracellular space] <=> N-Acetyl-D-glucosamine 1-phosphate [periplasm]. N-acetyl-D-glucosamine 1-phosphate transport via diffusion (extracellular to periplasm), encoded by phoE or ompF or ompN or ompC. MetaNetX MNXR95246.
- N-Acetyl-D-glucosamine [extracellular space] <=> N-Acetyl-D-glucosamine [periplasm]. N-Acetyl-D-glucosamine transport via diffusion (extracellular to periplasm), encoded by phoE or ompF or ompN or ompC. MetaNetX MNXR95252.
- N-Acetyl-D-mannosamine [extracellular space] <=> N-Acetyl-D-mannosamine [periplasm]. N-acetyl-D-mannosamine transport via diffusion (extracellular to periplasm), encoded by phoE or ompF or ompN or ompC. MetaNetX MNXR95277.
- N-Acetylmuramate [extracellular space] => N-Acetylmuramate [periplasm]. N-acetylmuramate transport via diffusion (extracellular to periplasm), encoded by phoE or ompF or ompN or ompC. MetaNetX MNXR95279.
- L-alanine-D-glutamate-meso-2,6-diaminoheptanedioate [extracellular space] <=> L-alanine-D-glutamate-meso-2,6-diaminoheptanedioate [periplasm]. LalaDgluMdap (tripeptide) transport via diffusion (extracellular to periplasm), encoded by phoE or ompF or ompN or ompC. MetaNetX MNXR94971.
- 3 UMP [extracellular space] <=> 3 UMP [periplasm]. 3UMP transport via diffusion (extracellular to periplasm), encoded by phoE or ompF or ompN or ompC. MetaNetX MNXR94983.
- 4-Hydroxyphenylacetaldehyde [extracellular space] <=> 4-Hydroxyphenylacetaldehyde [periplasm]. 4-hydroxyphenylacetaldehyde transport via diffusion (extracellular to periplasm), encoded by phoE or ompF or ompN or ompC. MetaNetX MNXR95017.
- L-alanine-D-glutamate-meso-2,6-diaminoheptanedioate-D-alanine [extracellular space] <=> L-alanine-D-glutamate-meso-2,6-diaminoheptanedioate-D-alanine [periplasm]. LalaDgluMdapDala (pentapeptide) transport via diffusion (extracellular to periplasm), encoded by phoE or ompF or ompN or ompC. MetaNetX MNXR95051.
- 5-Dehydro-D-gluconate [extracellular space] <=> 5-Dehydro-D-gluconate [periplasm]. 5-Dehydro-D-gluconate transport via diffusion (extracellular to periplasm), encoded by phoE or ompF or ompC or ompN. MetaNetX MNXR95067.
- Agmatine [extracellular space] <=> Agmatine [periplasm]. Agmatine transport via diffusion (extracellular to periplasm), encoded by phoE or ompF or ompN or ompC. MetaNetX MNXR95556.
- O-Acetyl-L-serine [extracellular space] <=> O-Acetyl-L-serine [periplasm]. O-Acetyl-L-serine transport via diffusion (extracellular to periplasm), encoded by ompN or ompC or phoE or ompF. Rhea 29659, 29660; MetaNetX MNXR95416.
- Acetate [extracellular space] <=> Acetate [periplasm]. Acetate transport via diffusion (extracellular to periplasm), encoded by phoE or ompF or ompN or ompC. Rhea 27817, 27814; MetaNetX MNXR95431.
- 2-Oxoglutarate [extracellular space] <=> 2-Oxoglutarate [periplasm]. Alpha-ketoglutarate transport via diffusion (extracellular to periplasm), encoded by phoE or ompF or ompN or ompC. MetaNetX MNXR95663.
- Adenine [extracellular space] <=> Adenine [periplasm]. Adenine transport via diffusion (extracellular to periplasm), encoded by phoE or ompF or ompN or ompC. MetaNetX MNXR95445.
- D-Alanyl-D-alanine [extracellular space] <=> D-Alanyl-D-alanine [periplasm]. D-alanyl-D-alanine (DalaDala) transport via diffusion (extracellular to periplasm), encoded by phoE or ompF or ompN or ompC. MetaNetX MNXR95679.
- L-Alanine [extracellular space] <=> L-Alanine [periplasm]. L-alanine transport via diffusion (extracellular to periplasm), encoded by phoE or ompF or ompN or ompC. MetaNetX MNXR95706.
- Allantoin [extracellular space] <=> Allantoin [periplasm]. Allantoin transport via diffusion (extracellular to periplasm), encoded by phoE or ompF or ompN or ompC. MetaNetX MNXR95771.
- D-Allose [extracellular space] <=> D-Allose [periplasm]. Allose transport via diffusion (extracellular to periplasm), encoded by phoE or ompF or ompN or ompC. MetaNetX MNXR95776.
- L-Ascorbate [extracellular space] <=> L-Ascorbate [periplasm]. L-ascorbate transport via diffusion (extracellular to periplasm), encoded by phoE or ompF or ompN or ompC. MetaNetX MNXR138070.
- L-Asparagine [extracellular space] <=> L-Asparagine [periplasm]. L-asparagine transport via diffusion (extracellular to periplasm), encoded by phoE or ompF or ompN or ompC. MetaNetX MNXR96069.
- Arsenite [extracellular space] <=> Arsenite [periplasm]. Arsenite transport via diffusion (extracellular to periplasm), encoded by phoE or ompF or ompN or ompC. MetaNetX MNXR96073.
- AMP [extracellular space] <=> AMP [periplasm]. AMP transport via diffusion (extracellular to periplasm), encoded by ompC or ompF or ompN or phoE. MetaNetX MNXR95830.
- N-Acetyl-D-glucosamine(anhydrous)N-Acetylmuramic acid [extracellular space] <=> N-Acetyl-D-glucosamine(anhydrous)N-Acetylmuramic acid [periplasm]. GlcNAc-anhMurNAc transport via diffusion (extracellular to periplasm), encoded by phoE or ompF or ompN or ompC. MetaNetX MNXR95839.
- L-Aspartate [extracellular space] <=> L-Aspartate [periplasm]. L-aspartate transport via diffusion (extracellular to periplasm), encoded by phoE or ompF or ompN or ompC. MetaNetX MNXR96107.
- Cadmium [extracellular space] <=> Cadmium [periplasm]. Cadmium (Cd+2) transport via diffusion (extracellular to periplasm), encoded by phoE or ompF or ompN or ompC. Rhea 28709, 28708; MetaNetX MNXR96499.
- Beta-Alanine [extracellular space] <=> Beta-Alanine [periplasm]. Beta-alanine transport via diffusion (extracellular to periplasm), encoded by phoE or ompF or ompN or ompC. MetaNetX MNXR95682.
- Biotin [extracellular space] <=> Biotin [periplasm]. Biotin transport via diffusion (extracellular to periplasm), encoded by ompC or ompN or phoE or ompF. Rhea 28459, 28461; MetaNetX MNXR96333.
- Butanesulfonate [extracellular space] <=> Butanesulfonate [periplasm]. Butanesulfonate transport via diffusion (extracellular to periplasm), encoded by phoE or ompF or ompN or ompC. MetaNetX MNXR96351.
- Cys Gly [extracellular space] <=> Cys Gly [periplasm]. L-Cysteinylglycine transport via diffusion (extracellular to periplasm), encoded by phoE or ompF or ompN or ompC. MetaNetX MNXR96658.
- Choline [extracellular space] <=> Choline [periplasm]. Choline transport via diffusion (extracellular to periplasm), encoded by phoE or ompF or ompN or ompC. Rhea 32753, 32754; MetaNetX MNXR96693.
- Butyrate (n-C4:0) [extracellular space] <=> Butyrate (n-C4:0) [periplasm]. Butyrate transport via diffusion (extracellular to periplasm), encoded by phoE or ompF or ompN or ompC. MetaNetX MNXR96352.
- Calcium [extracellular space] <=> Calcium [periplasm]. Calcium (Ca+2) transport via diffusion (extracellular to periplasm) (EC 3.6.3.8), encoded by phoE or ompF or ompN or ompC. Rhea 29671, 29674; MetaNetX MNXR96436.
- N,N'-diacetylchitobiose [extracellular space] <=> N,N'-diacetylchitobiose [periplasm]. Chitobiose transport via diffusion (extracellular to periplasm), encoded by ompC or ompF or ompN or phoE. MetaNetX MNXR138171.
- Citrate [extracellular space] <=> Citrate [periplasm]. Citrate transport via diffusion (extracellular to periplasm), encoded by phoE or ompF or ompN or ompC. Rhea 33184, 33186; MetaNetX MNXR96756.
- Chloride [extracellular space] <=> Chloride [periplasm]. Chloride (Cl-1) transport via diffusion (extracellular to periplasm), encoded by phoE or ompF or ompN or ompC. Rhea 29823, 29824; MetaNetX MNXR96797.
- CMP [extracellular space] <=> CMP [periplasm]. CMP transport via diffusion (extracellular to periplasm), encoded by phoE or ompF or ompN or ompC. MetaNetX MNXR96806.
- Chloramphenicol [extracellular space] <=> Chloramphenicol [periplasm]. Chloramphenicol transport via diffusion (extracellular to periplasm), encoded by ompN or ompC or ompF or phoE. Rhea 35288, 35290; MetaNetX MNXR96808.
- CO2 [extracellular space] <=> CO2 [periplasm]. CO2 transport via diffusion (extracellular to periplasm), encoded by phoE or ompF or ompN or ompC. MetaNetX MNXR96810.
- Co2+ [extracellular space] <=> Co2+ [periplasm]. Cobalt (Co+2) transport via diffusion (extracellular to periplasm), encoded by phoE or ompF or ompN or ompC. Rhea 28579, 28580; MetaNetX MNXR96821.
- Hydrogen cyanide [extracellular space] <=> Hydrogen cyanide [periplasm]. Cyanide transport via diffusion (extracellular to periplasm), encoded by phoE or ompF or ompN or ompC. MetaNetX MNXR96957.
- Cyanate [extracellular space] <=> Cyanate [periplasm]. Cyanate transport via diffusion (extracellular to periplasm), encoded by phoE or ompF or ompN or ompC. MetaNetX MNXR96963.
- D-Cysteine [extracellular space] <=> D-Cysteine [periplasm]. D-cysteine transport via diffusion (extracellular to periplasm), encoded by phoE or ompF or ompN or ompC. MetaNetX MNXR96997.
- L-Cysteine [extracellular space] <=> L-Cysteine [periplasm]. L-cysteine transport via diffusion (extracellular to periplasm), encoded by phoE or ompF or ompN or ompC. Rhea 29655, 29656; MetaNetX MNXR97029.
- D-Carnitine [extracellular space] <=> D-Carnitine [periplasm]. D-carnitine transport via diffusion (extracellular to periplasm), encoded by ompN or ompC or ompF or phoE. Rhea 35067, 35068; MetaNetX MNXR96904.
- L-Carnitine [extracellular space] <=> L-Carnitine [periplasm]. L-carnitine transport via diffusion (extracellular to periplasm), encoded by phoE or ompF or ompN or ompC. Rhea 34962, 34960; MetaNetX MNXR96906.
- Cytidine [extracellular space] <=> Cytidine [periplasm]. Cytidine transport via diffusion (extracellular to periplasm), encoded by phoE or ompF or ompN or ompC. MetaNetX MNXR97043.
- Cytosine [extracellular space] <=> Cytosine [periplasm]. Cytosine transport via diffusion (extracellular to periplasm), encoded by phoE or ompF or ompN or ompC. MetaNetX MNXR96928.
- D-Lactate [extracellular space] <=> D-Lactate [periplasm]. D-lactate transport via diffusion (extracellular to periplasm), encoded by phoE or ompF or ompN or ompC. MetaNetX MNXR97840.
- Copper [extracellular space] <=> Copper [periplasm]. Copper (Cu+2) transport via diffusion (extracellular to periplasm), encoded by ompC or phoE or ompF or ompN. Rhea 28705, 28706; MetaNetX MNXR96951.
- Cu+ [extracellular space] <=> Cu+ [periplasm]. Copper (Cu+1) transport via diffusion (extracellular to periplasm), encoded by phoE or ompF or ompN or ompC. MetaNetX MNXR96954.
- D-Alanine [extracellular space] <=> D-Alanine [periplasm]. D-Alanine transport via diffusion (extracellular to periplasm), encoded by phoE or ompF or ompN or ompC. MetaNetX MNXR95702.
- DAMP [extracellular space] <=> DAMP [periplasm]. DAMP transport via diffusion (extracellular to periplasm), encoded by phoE or ompF or ompN or ompC. MetaNetX MNXR97136.
- 2-Dehydro-3-deoxy-D-gluconate [extracellular space] <=> 2-Dehydro-3-deoxy-D-gluconate [periplasm]. 2-dehydro-3-deoxy-D-gluconate transport via diffusion (extracellular to periplasm), encoded by ompF or ompN or ompC or phoE. MetaNetX MNXR138208.
- 1,5-Diaminopentane [extracellular space] <=> 1,5-Diaminopentane [periplasm]. 1,5-Diaminopentane transport via diffusion (extracellular to periplasm), encoded by phoE or ompF or ompN or ompC. MetaNetX MNXR97147.
- DGMP [extracellular space] <=> DGMP [periplasm]. DGMP transport via diffusion (extracellular to periplasm), encoded by phoE or ompF or ompN or ompC. MetaNetX MNXR97322.
- Deoxyguanosine [extracellular space] <=> Deoxyguanosine [periplasm]. Deoxyguanosine transport via diffusion (extracellular to periplasm), encoded by phoE or ompF or ompN or ompC. MetaNetX MNXR97324.
- Arbutin [extracellular space] => Arbutin [periplasm]. Arbutin transport via diffusion (extracellular to periplasm), encoded by ompC or ompN or phoE or ompF. Rhea 35024, 35025; MetaNetX MNXR95933.
- Decanoate (n-C10:0) [extracellular space] <=> Decanoate (n-C10:0) [periplasm]. Decanoate transport via diffusion (extracellular to periplasm), encoded by phoE or ompF or ompN or ompC. MetaNetX MNXR97181.
- Dihydroxyacetone [extracellular space] <=> Dihydroxyacetone [periplasm]. Dihydroxyacetone transport via diffusion (extracellular to periplasm), encoded by phoE or ompF or ompN or ompC. MetaNetX MNXR97367.
- DCMP [extracellular space] <=> DCMP [periplasm]. DCMP transport via diffusion (extracellular to periplasm), encoded by phoE or ompF or ompN or ompC. MetaNetX MNXR97186.
- L-Arabinose [extracellular space] <=> L-Arabinose [periplasm]. L-arabinose transport via diffusion (extracellular to periplasm), encoded by phoE or ompF or ompN or ompC. MetaNetX MNXR95913.
- Dopamine [extracellular space] <=> Dopamine [periplasm]. Dopamine transport via diffusion (extracellular to periplasm), encoded by phoE or ompF or ompN or ompC. MetaNetX MNXR97758.
- Doxorubicin [extracellular space] <=> Doxorubicin [periplasm]. Doxorubicin transport via diffusion (extracellular to periplasm), encoded by ompN or ompC or ompF or phoE. Rhea 35079, 35081; MetaNetX MNXR97760.
- D-Serine [extracellular space] <=> D-Serine [periplasm]. D-serine transport via diffusion (extracellular to periplasm), encoded by phoE or ompF or ompN or ompC. Rhea 29457, 29456; MetaNetX MNXR97799.
- DIMP C10H12N4O7P [extracellular space] <=> DIMP C10H12N4O7P [periplasm]. DIMP transport via diffusion (extracellular to periplasm), encoded by phoE or ompF or ompN or ompC. MetaNetX MNXR97463.
- Deoxyinosine [extracellular space] <=> Deoxyinosine [periplasm]. Deoxyinosine transport via diffusion (extracellular to periplasm), encoded by phoE or ompF or ompN or ompC. MetaNetX MNXR97466.
- DTMP [extracellular space] <=> DTMP [periplasm]. DTMP transport via diffusion (extracellular to periplasm), encoded by phoE or ompF or ompN or ompC. MetaNetX MNXR97806.
- DUMP [extracellular space] <=> DUMP [periplasm]. DUMP transport via diffusion (extracellular to periplasm), encoded by phoE or ompF or ompN or ompC. MetaNetX MNXR97813.
- L-Arginine [extracellular space] <=> L-Arginine [periplasm]. L-arginine transport via diffusion (extracellular to periplasm), encoded by phoE or ompF or ompN or ompC. Rhea 32145, 32143; MetaNetX MNXR95951.
- Dimethyl sulfoxide [extracellular space] <=> Dimethyl sulfoxide [periplasm]. Dimethyl sulfoxide transport via diffusion (extracellular to periplasm), encoded by phoE or ompF or ompN or ompC. Rhea 29700, 29701; MetaNetX MNXR97533.
- Dimethyl sulfide [extracellular space] <=> Dimethyl sulfide [periplasm]. Dimethyl sulfide transport via diffusion (extracellular to periplasm), encoded by phoE or ompF or ompN or ompC. MetaNetX MNXR97534.
- Ethanolamine [extracellular space] <=> Ethanolamine [periplasm]. Ethanolamine transport via diffusion (extracellular), encoded by phoE or ompF or ompN or ompC. Rhea 32750, 32749; MetaNetX MNXR97974.
- Ethanesulfonate [extracellular space] <=> Ethanesulfonate [periplasm]. Ethanesulfonate transport via diffusion (extracellular to periplasm), encoded by phoE or ompF or ompN or ompC. MetaNetX MNXR97978.
- Ethanol [extracellular space] <=> Ethanol [periplasm]. Ethanol transport via diffusion (extracellular to periplasm), encoded by phoE or ompF or ompN or ompC. Rhea 35269, 35267; MetaNetX MNXR97980.
- D-Fructose 6-phosphate [extracellular space] <=> D-Fructose 6-phosphate [periplasm]. Fructose 6-phosphate transport via diffusion (extracellular to periplasm), encoded by phoE or ompF or ompN or ompC. MetaNetX MNXR99076.
- Formate [extracellular space] <=> Formate [periplasm]. Formate transport via diffusion (extracellular to periplasm), encoded by phoE or ompF or ompN or ompC. Rhea 29681, 29680; MetaNetX MNXR99620.
- Fructoselysine [extracellular space] <=> Fructoselysine [periplasm]. Fructoselysine transporter via diffusion (extracellular), encoded by phoE or ompF or ompN or ompC. Rhea 28457, 28455; MetaNetX MNXR99657.
- D-Fructuronate [extracellular space] <=> D-Fructuronate [periplasm]. D-fructuronate transport via diffusion (extracellular), encoded by phoE or ompF or ompN or ompC. MetaNetX MNXR99659.
- D-Fructose [extracellular space] <=> D-Fructose [periplasm]. D-fructose transport via diffusion (extracellular to periplasm), encoded by phoE or ompF or ompN or ompC. MetaNetX MNXR99663.
- L-Fucose [extracellular space] <=> L-Fucose [periplasm]. L-fucose transport via diffusion (extracellular to periplasm), encoded by phoE or ompF or ompN or ompC. MetaNetX MNXR99704.
- Fumarate [extracellular space] <=> Fumarate [periplasm]. Fumarate transport via diffusion (extracellular to periplasm), encoded by phoE or ompF or ompN or ompC. MetaNetX MNXR99715.
- Fusidic acid [extracellular space] <=> Fusidic acid [periplasm]. Fusidic acid transport via diffusion (extracellular to periplasm), encoded by ompN or ompC or ompF or phoE. Rhea 35106, 35105; MetaNetX MNXR99717.
- D-Glucose 1-phosphate [extracellular space] <=> D-Glucose 1-phosphate [periplasm]. D-glucose 1-phosphate transport via diffusion, encoded by phoE or ompF or ompN or ompC. MetaNetX MNXR99849.
- Formaldehyde [extracellular space] <=> Formaldehyde [periplasm]. Formaldehyde transport via diffusion (extracellular to periplasm), encoded by phoE or ompF or ompN or ompC. MetaNetX MNXR99238.
- Sn-Glycero-3-phosphocholine [extracellular space] <=> Sn-Glycero-3-phosphocholine [periplasm]. Glycero-3-phosphocholine transport via diffusion (extracellular to periplasm), encoded by phoE or ompF or ompN or ompC. Rhea 32912, 32911; MetaNetX MNXR99874.
- Sn-Glycero-3-phosphoethanolamine [extracellular space] <=> Sn-Glycero-3-phosphoethanolamine [periplasm]. Glycero-3-phosphoethanolamine transport via diffusion (extracellular to periplasm), encoded by ompF or ompN or ompC or phoE. MetaNetX MNXR99884.
- Glycerophosphoglycerol [extracellular space] <=> Glycerophosphoglycerol [periplasm]. Glycerophoglycerol transport via diffusion (extracellular to periplasm), encoded by phoE or ompF or ompN or ompC. MetaNetX MNXR99886.
- Sn-Glycero-3-phospho-1-inositol [extracellular space] <=> Sn-Glycero-3-phospho-1-inositol [periplasm]. Glycero-3-phospho-1-inositol transport via diffusion (extracellular to periplasm), encoded by phoE or ompF or ompN or ompC. Rhea 32918, 32917; MetaNetX MNXR99888.
- Glycerophosphoserine [extracellular space] <=> Glycerophosphoserine [periplasm]. Glycerophosphserine transport via diffusion (extracellular to periplasm), encoded by phoE or ompF or ompN or ompC. MetaNetX MNXR99893.
- Fe2+ [extracellular space] <=> Fe2+ [periplasm]. Iron (II) transport via diffusion (extracellular to periplasm), encoded by phoE or ompF or ompN or ompC. Rhea 28488, 28487; MetaNetX MNXR99505.
- D-Glucose 6-phosphate [extracellular space] <=> D-Glucose 6-phosphate [periplasm]. Glucose 6-phosphate transport via diffusion (extracellular to periplasm), encoded by phoE or ompF or ompN or ompC. MetaNetX MNXR99915.
- Alpha-D-Galactose 1-phosphate [extracellular space] <=> Alpha-D-Galactose 1-phosphate [periplasm]. D-galactose 1-phosphate transport via diffusion (extracellular to periplasm), encoded by phoE or ompF or ompN or ompC. MetaNetX MNXR99923.
- Beta D-Galactose [extracellular space] <=> Beta D-Galactose [periplasm]. Beta D-galactose transport via diffusion (extracellular to periplasm), encoded by phoE or ompF or ompN or ompC. MetaNetX MNXR99953.
- D-Gluconate [extracellular space] <=> D-Gluconate [periplasm]. D-gluconate transport via diffusion (extracellular to periplasm), encoded by phoE or ompF or ompN or ompC. MetaNetX MNXR100210.
- L-Galactonate [extracellular space] <=> L-Galactonate [periplasm]. L-galactonate transport via diffusion (extracellular to periplasm), encoded by ompC or ompN or ompF or phoE. MetaNetX MNXR99959.
- D-Galactonate [extracellular space] <=> D-Galactonate [periplasm]. D-galactonate transport via diffusion (extracellular to periplasm), encoded by phoE or ompF or ompN or ompC. MetaNetX MNXR99961.
- D-Galactarate [extracellular space] <=> D-Galactarate [periplasm]. D-galactarte transport via diffusion (extracellular to periplasm), encoded by phoE or ompF or ompN or ompC. Rhea 28478, 28480; MetaNetX MNXR99963.
- D-Glucarate [extracellular space] <=> D-Glucarate [periplasm]. D-glucarate transport via diffusion (extracellular to periplasm), encoded by phoE or ompF or ompN or ompC. Rhea 28477, 28476; MetaNetX MNXR100222.
- D-Glucuronate 1-phosphate [extracellular space] <=> D-Glucuronate 1-phosphate [periplasm]. D-glucuronate 1-phosphate transport via diffusion (extracellular to periplasm), encoded by phoE or ompF or ompN or ompC. MetaNetX MNXR100231.
- Galactitol [extracellular space] <=> Galactitol [periplasm]. Galactitol transport via diffusion (extracellular to periplasm), encoded by phoE or ompF or ompN or ompC. Rhea 33146, 33144; MetaNetX MNXR100019.
- D-Glucuronate [extracellular space] <=> D-Glucuronate [periplasm]. D-glucuronat transport via diffusion (extracellular to periplasm), encoded by phoE or ompF or ompN or ompC. MetaNetX MNXR100235.
- D-Galacturonate [extracellular space] <=> D-Galacturonate [periplasm]. D-galacturonate transport via diffusion (extracellular to periplasm), encoded by phoE or ompF or ompN or ompC. MetaNetX MNXR100021.
- D-Glucose [extracellular space] <=> D-Glucose [periplasm]. Glucose transport via diffusion (extracellular to periplasm), encoded by phoE or ompF or ompN or ompC. MetaNetX MNXR100188.
- L-Glutamine [extracellular space] <=> L-Glutamine [periplasm]. L-glutamine transport via diffusion (extracellular to periplasm), encoded by phoE or ompF or ompN or ompC. MetaNetX MNXR100259.
- D-Galactose [extracellular space] <=> D-Galactose [periplasm]. D-galactose transport via diffusion (extracellular to periplasm), encoded by phoE or ompF or ompN or ompC. Rhea 34918, 34917; MetaNetX MNXR100025.
- D-Glucosamine 6-phosphate [extracellular space] <=> D-Glucosamine 6-phosphate [periplasm]. D-glucosamine 6-phosphate transport via diffusion (extracellular to periplasm), encoded by phoE or ompF or ompN or ompC. MetaNetX MNXR100031.
- D-Glucosamine [extracellular space] <=> D-Glucosamine [periplasm]. D-glucosamine transport via diffusion (extracellular to periplasm), encoded by phoE or ompF or ompN or ompC. MetaNetX MNXR100035.
- Gamma-butyrobetaine [extracellular space] <=> Gamma-butyrobetaine [periplasm]. Gamma-butyrobetaine transport via diffusion (extracellular to periplasm), encoded by phoE or ompF or ompN or ompC. Rhea 32838, 32837; MetaNetX MNXR100053.
- L-Glutamate [extracellular space] <=> L-Glutamate [periplasm]. L-glutamate transport via diffusion (extracellular to periplasm), encoded by phoE or ompF or ompN or ompC. MetaNetX MNXR100301.
- D-Glyceraldehyde [extracellular space] <=> D-Glyceraldehyde [periplasm]. Glyceraldehyde transport via diffusion (extracellular to periplasm), encoded by phoE or ompF or ompN or ompC. MetaNetX MNXR100311.
- GDP [extracellular space] <=> GDP [periplasm]. GDP transport via diffusion (extracellular to periplasm), encoded by ompN or ompC or ompF or phoE. MetaNetX MNXR100096.
- Iron (Fe3+) [extracellular space] <=> Iron (Fe3+) [periplasm]. Iron (III) transport via diffusion (extracellular to periplasm), encoded by phoE or ompF or ompN or ompC. Rhea 34973, 34972; MetaNetX MNXR99522.
- Glycine betaine [extracellular space] <=> Glycine betaine [periplasm]. Glycine betaine transport via diffusion (extracellular to periplasm), encoded by phoE or ompF or ompN or ompC. Rhea 28945, 28944; MetaNetX MNXR100317.
- Glycerol 2-phosphate [extracellular space] <=> Glycerol 2-phosphate [periplasm]. Glycerol-2-phosphate transport via diffusion (extracellular to periplasm), encoded by ompC or phoE or ompF or ompN. MetaNetX MNXR100319.
- Glycerol 3-phosphate [extracellular space] <=> Glycerol 3-phosphate [periplasm]. Glycerol-3-phosphate transport via diffusion (extracellular to periplasm), encoded by phoE or ompF or ompN or ompC. Rhea 34969, 34967; MetaNetX MNXR100308.